Phenylalanine, tyrosine and tryptophan biosynthesis in Lacticaseibacillus rhamnosus
Subsystem of Lactobacillus rhamnosus strain Lrh13 (Tjmoutinho/Lactobacillus), a genome-scale metabolic model of Lacticaseibacillus rhamnosus. It holds 6 reactions and 8 genes.
The model file names no subsystems; reactions are grouped by the subsystem or pathway that their identifiers have in BiGG, VMH, KEGG or MetaCyc, so a group may be only a fragment of its pathway.

1. L-arogenate:2-oxoglutarate aminotransferase (rxn01270_c), EC 2.6.1.57, 2.6.1.78
   Oxaloacetate + Pretyrosine <-> L-Aspartate + Prephenate  (cytosol)
   Genes: 47715_._168_._peg_._2815 or 47715_._168_._peg_._306

2. N-(5-Phospho-D-ribosyl)anthranilate:pyrophosphate phosphoribosyl-transferase (rxn00791_c), EC 2.4.2.18
   Anthranilate + PRPP -> PPi + H+ + N-5-phosphoribosyl-anthranilate  (cytosol)
   Genes: 47715_._168_._peg_._1156

3. N-(5-Phospho-beta-D-ribosyl)anthranilate ketol-isomerase (rxn02508_c), EC 5.3.1.24
   N-5-phosphoribosyl-anthranilate <-> 1-(2-carboxyphenylamino)-1-deoxyribulose 5-phosphate  (cytosol)
   Genes: 47715_._168_._peg_._1158

4. 1-(2-Carboxyphenylamino)-1-deoxy-D-ribulose-5-phosphate carboxy-lyase(cyclizing) (rxn02507_c), EC 4.1.1.48
   H+ + 1-(2-carboxyphenylamino)-1-deoxyribulose 5-phosphate -> H2O + CO2 + Indoleglycerol phosphate  (cytosol)
   Genes: 47715_._168_._peg_._1157

5. (1S,2R)-1-C-(indol-3-yl)glycerol 3-phosphate D-glyceraldehyde-3-phosphate-lyase (rxn01682_c), EC 4.1.2.8, 4.2.1.20
   Indoleglycerol phosphate <-> Glyceraldehyde3-phosphate + indol  (cytosol)
   Genes: (47715_._168_._peg_._1160 or 47715_._168_._peg_._2515) and 47715_._168_._peg_._1159

6. L-serine hydro-lyase (adding indole; L-tryptophan-forming) (rxn00474_c), EC 4.2.1.122, 4.2.1.20
   L-Serine + indol -> H2O + L-Tryptophan  (cytosol)
   Genes: (47715_._168_._peg_._1160 or 47715_._168_._peg_._2515) and 47715_._168_._peg_._1159